A KEGG organism pathway
Organism: Arthrobacter sp. 7749 (Prokaryotes > Bacteria > Actinomycetota > Arthrobacter)
Genes are placed on KEGG's reference pathway by orthology. The organism may not use every step.

[Reaction sequence 1]
1) UDP-N-acetyl-alpha-D-glucosamine <=> UDP-N-acetyl-D-mannosamine (R00420, EC 5.1.3.14). Catalysed by UDP-N-acetylglucosamine 2-epimerase (non-hydrolysing): CGQ24_11895.
2) UDP-N-acetyl-D-mannosamine => UDP-N-acetyl-D-mannosaminouronate. UDP-N-acetyl-D-mannosamine + 2 NAD+ + H2O <=> UDP-N-acetyl-D-mannosaminouronate + 2 NADH + 2 H+ (R03317, EC 1.1.1.336). Catalysed by UDP-N-acetyl-D-mannosaminuronic acid dehydrogenase: CGQ24_11900.

[Further reactions]
UDP-glucose => UDP-glucuronate. UDP-glucose + H2O + 2 NAD+ <=> UDP-glucuronate + 2 NADH + 2 H+ (R00286, EC 1.1.1.22). Catalysed by UDPglucose 6-dehydrogenase: CGQ24_06775.
N-Acetyl-D-mannosamine 6-phosphate <=> N-Acetylneuraminate 9-phosphate. N-Acetylneuraminate 9-phosphate + Orthophosphate <=> N-Acetyl-D-mannosamine 6-phosphate + Phosphoenolpyruvate + H2O (R04435, EC 2.5.1.56). Catalysed by N-acetylneuraminate synthase: CGQ24_00545.
N-Acetyl-D-mannosamine => N-Acetylneuraminate. N-Acetylneuraminate + Orthophosphate <=> N-Acetyl-D-mannosamine + Phosphoenolpyruvate + H2O (R01804, EC 2.5.1.56). Catalysed by N-acetylneuraminate synthase: CGQ24_00545.
D-Mannose 1-phosphate <=> GDP-mannose. GTP + D-Mannose 1-phosphate <=> Diphosphate + GDP-mannose (R00885, EC 2.7.7.13). Catalysed by mannose-1-phosphate guanylyltransferase: CGQ24_15510.
D-Glucose 1-phosphate <=> UDP-glucose. UTP + D-Glucose 1-phosphate <=> Diphosphate + UDP-glucose (R00289, EC 2.7.7.9). Catalysed by UTP--glucose-1-phosphate uridylyltransferase: galU (CGQ24_11720).
N-Acetyl-alpha-D-glucosamine 1-phosphate => UDP-N-acetyl-alpha-D-glucosamine. UTP + N-Acetyl-alpha-D-glucosamine 1-phosphate <=> Diphosphate + UDP-N-acetyl-alpha-D-glucosamine (R00416, EC 2.7.7.23). Catalysed by bifunctional UDP-N-acetylglucosamine pyrophosphorylase / glucosamine-1-phosphate N-acetyltransferase: glmU (CGQ24_15085).

This pathway is O-Antigen nucleotide sugar biosynthesis - Arthrobacter sp. 7749.
KEGG pathway artq00541
Class: Metabolism > Glycan biosynthesis and metabolism

[Modules complete in this genome]
UDP-ManNAcA biosynthesis, UDP-GlcNAc => UDP-ManNAcA (M01014)
